Streptococcus_SEED_model (SizheQiu/MetaStLbCom): Amino sugar and nucleotide sugar metabolism
Organism: an organism or community that the file does not name
12 reactions and 13 genes.
The model file names no subsystems; reactions are grouped by the subsystem or pathway that their identifiers have in BiGG, VMH, KEGG or MetaCyc, so a group may be only a fragment of its pathway.

1. CDPglucose 4,6-hydro-lyase (rxn01750_c0), EC 4.2.1.45
   CDP-glucose → H2O + CDP-4-dehydro-6-deoxy-D-glucose  (cytosol_0)
   Genes: s1_NODE_45_length_15175_cov_724.974964_8

2. N-Acetyl-D-glucosamine 1-phosphate 1,6-phosphomutase (rxn01505_c0), EC 5.4.2.3
   N-Acetyl-D-glucosamine 6-phosphate ⇌ N-Acetyl-D-glucosamine1-phosphate  (cytosol_0)
   Genes: s1_NODE_6_length_69247_cov_760.487431_40

3. UTP:N-acetyl-alpha-D-glucosamine-1-phosphate uridylyltransferase (rxn00293_c0), EC 2.7.7.23
   UTP + N-Acetyl-D-glucosamine1-phosphate ⇌ PPi + UDP-N-acetylglucosamine  (cytosol_0)
   Genes: s1_NODE_19_length_38623_cov_788.813262_14 and s1_NODE_19_length_38623_cov_788.813262_14

4. UDP-N-acetyl-D-glucosamine 4-epimerase (rxn00295_c0), EC 5.1.3.2, 5.1.3.7
   UDP-N-acetylglucosamine ⇌ UDP-N-acetyl-D-galactosamine  (cytosol_0)
   Genes: s1_NODE_12_length_47950_cov_734.677647_5 or s1_NODE_7_length_66682_cov_834.608543_37

5. Phosphoenolpyruvate UDP N acetyl D glucosamine 1 carboxyvinyl transferase (rxn00461_c0), EC 2.5.1.7
   UDP-N-acetylglucosamine + Phosphoenolpyruvate ⇌ Phosphate + UDP-N-acetylglucosamine enolpyruvate  (cytosol_0)
   Genes: s1_NODE_29_length_29706_cov_558.778157_25 or s1_NODE_8_length_62238_cov_927.762699_14 or s1_NODE_12_length_47950_cov_734.677647_3

6. UDP-N-acetylmuramate:NADP+ oxidoreductase (rxn02285_c0), EC 1.1.1.158, 1.3.1.98
   NADP + UDP-MurNAc ⇌ NADPH + H+ + UDP-N-acetylglucosamine enolpyruvate  (cytosol_0)
   Genes: s1_NODE_8_length_62238_cov_927.762699_35

7. UDP-N-acetyl-D-glucosamine 2-epimerase (rxn00297_c0), EC 5.1.3.14
   UDP-N-acetylglucosamine → UDP-N-acetyl-D-mannosamine  (cytosol_0)
   Genes: unknown gene

8. N-Acetyl-D-glucosamine-6-phosphate amidohydrolase (rxn01484_c0), EC 3.5.1.25
   H2O + N-Acetyl-D-glucosamine 6-phosphate ⇌ Acetate + D-Glucosamine phosphate  (cytosol_0)
   Genes: s1_NODE_4_length_82091_cov_949.544024_31

9. D glucosamine 6 phosphate aminohydrolase ketol isomerizing (rxn00552_c0), EC 3.5.99.6
   H2O + D-Glucosamine phosphate → NH3 + D-fructose-6-phosphate  (cytosol_0)
   Genes: s1_NODE_19_length_38623_cov_788.813262_35

10. D-Glucosamine 1-phosphate 1,6-phosphomutase (rxn01485_c0), EC 5.4.2.10
   D-Glucosamine1-phosphate ⇌ D-Glucosamine phosphate  (cytosol_0)
   Genes: s1_NODE_28_length_29933_cov_865.673466_20

11. Acetyl-CoA:D-glucosamine-1-phosphate N-acetyltransferase (rxn03638_c0), EC 2.3.1.157
   Acetyl-CoA + D-Glucosamine1-phosphate → CoA + H+ + N-Acetyl-D-glucosamine1-phosphate  (cytosol_0)
   Genes: s1_NODE_19_length_38623_cov_788.813262_14 and s1_NODE_19_length_38623_cov_788.813262_14

12. ATP:D-galacturonate 1-phosphotransferase (rxn01455_c0), EC 2.7.1.44
   ATP + D-Galacturonate ⇌ ADP + H+ + D-Galacturonate 1-phosphate  (cytosol_0)
   Genes: s1_NODE_28_length_29933_cov_865.673466_28